One subsystem of Thaum_fixed (rlr2931/effective-tribble), a genome-scale metabolic model of an organism or community that the file does not name: 3 reactions and 2 genes.
The model file names no subsystems; reactions are grouped by the subsystem or pathway that their identifiers have in BiGG, VMH, KEGG or MetaCyc, so a group may be only a fragment of its pathway.

1. ATP:propanoate adenylyltransferase, EC 6.2.1.1, 6.2.1.17
   ATP + Propionate => PPi + Propionyladenylate  (cytoplasm)
   Genes: Nmar_0866 or Nmar_0701

2. Propionyladenylate:CoA propionyltransferase, EC 6.2.1.1, 6.2.1.17
   CoA + Propionyladenylate <=> AMP + Propionyl-CoA  (cytoplasm)
   Genes: Nmar_0866 or Nmar_0701

3. 3-oxopropanoate:NADP + oxidoreductase (CoA-malonylating), EC 1.2.1.18, 1.2.1.75, 1.2.1.-
   CoA + NADP + 3-Oxopropanoate <=> H+ + NADPH + Malonyl-CoA  (cytoplasm)

Genes: Nmar_0866, Nmar_0701

Subsystem: Propanoate metabolism